Fructose and mannose metabolism in Pseudomonas aeruginosa PAO1
Subsystem of iPAE1146 (gregmedlock/psy_recon), a genome-scale metabolic model of Pseudomonas aeruginosa PAO1. It holds 10 reactions and 10 genes.

1. mannitol 2-dehydrogenase (rxn00629), EC 1.1.1.11, 1.1.1.67
   NAD + D-Mannitol <-> NADH + H+ + D-Fructose  (cytoplasm)
   Genes: mtlD [PA2342]

2. mannitol-1-phosphate 5-dehydrogenase (rxn00546), EC 1.1.1.17
   NAD + D-mannitol-1-phosphate <-> NADH + H+ + D-fructose-6-phosphate  (cytoplasm)
   Genes: mtlD [PA2342]

3. mannose-6-phosphate isomerase (rxn00559), EC 5.3.1.8
   D-mannose-6-phosphate <-> D-fructose-6-phosphate  (cytoplasm)
   Genes: wbpW [PA5452] or algA [PA3551]

4. GDP-4-dehydro-6-deoxy-D-mannose reductase (rxn02440), EC 1.1.1.135, 1.1.1.187, 1.1.1.271, 1.1.1.281, 2.6.1.102, 4.2.1.47
   NADP + GDP-D-rhamnose <-> H+ + NADPH + GDP-4-dehydro-D-rhamnose  (cytoplasm)
   Genes: rmd [PA5454]

5. L-fuculose 1-phosphate aldolase (rxn01620), EC 4.1.2.17
   L-Fuculose1-phosphate <-> Glycerone-phosphate + L-Lactaldehyde  (cytoplasm)
   Genes: PA1683

6. fructose-1-phosphate kinase (rxn01492), EC 2.7.1.56
   ATP + D-fructose-1-phosphate <-> ADP + D-fructose-1,6-bisphosphate  (cytoplasm)
   Genes: fruK [PA3561]

7. phosphomannomutase (rxn01329), EC 5.4.2.8
   D-mannose-6-phosphate <-> D-Mannose1-phosphate  (cytoplasm)
   Genes: algC [PA5322]

8. mannose-1-phosphate guanylyltransferase (GDP) reversible (rxn00640), EC 2.7.7.22
   GDP + D-Mannose1-phosphate <-> H+ + Phosphate + GDP-mannose  (cytoplasm)
   Genes: wbpW [PA5452] or pslB [PA2232] or algA [PA3551]

9. GDP-mannose 6-dehydrogenase (rxn00638), EC 1.1.1.132
   2 NAD + H2O + GDP-mannose <-> 2 NADH + 3 H+ + GDP-D-mannuronate  (cytoplasm)
   Genes: algD [PA3540]

10. GDPmannose 4,6-dehydratase (rxn00642), EC 4.2.1.47
   GDP-mannose -> H2O + GDP-4-dehydro-D-rhamnose  (cytoplasm)
   Genes: gmd [PA5453]

Genes: mtlD, algD, rmd, wbpW, pslB, algA, PA1683, fruK, algC, gmd